Transport, periplasmatic in Pseudomonas fluorescens SBW25 (part 1 of 2)
Subsystem of AGORA2 Pseudomonas fluorescens SBW25, a genome-scale metabolic model of Pseudomonas fluorescens SBW25, version 2.01. It holds 395 reactions.
Reactions are grouped by the subsystem they have in other AGORA2 strains.

- 1,5-Diaminopentane [extracellular] <-> 1,5-Diaminopentane [periplasm]. 1,5-Diaminopentane diffusion extracellular to periplasm, no gene assigned.
- 1,5-Diaminopentane [cytoplasm] -> 1,5-Diaminopentane [periplasm]. 1,5-Diaminopentane (cadaverine) export, periplasmatic, no gene assigned.
- 2-Hydroxyphenylacetate [extracellular] <-> 2-Hydroxyphenylacetate [periplasm]. 2-Hydroxyphenylacetate diffusion extracellular to periplasm, no gene assigned.
- 2-Hydroxyphenylacetate [periplasm] + H+ [periplasm] <-> 2-Hydroxyphenylacetate [cytoplasm] + H+ [cytoplasm]. 2-Hydroxyphenylacetate transport in via proton symport reversible, periplasmatic, no gene assigned.
- (3,4-dihydroxyphenyl)acetate [extracellular] <-> (3,4-dihydroxyphenyl)acetate [periplasm]. (3,4-dihydroxyphenyl)acetate diffusion extracellular to periplasm, no gene assigned.
- (3,4-dihydroxyphenyl)acetate [periplasm] + H+ [periplasm] <-> (3,4-dihydroxyphenyl)acetate [cytoplasm] + H+ [cytoplasm]. (3,4-dihydroxyphenyl)acetate transport in via proton symport reversible, periplasmatic, no gene assigned.
- 4-Aminobutanoate [extracellular] <-> 4-Aminobutanoate [periplasm]. 4-Aminobutanoate diffusion extracellular to periplasm, no gene assigned.
- 4-Aminobutanoate [periplasm] + H+ [periplasm] <-> 4-Aminobutanoate [cytoplasm] + H+ [cytoplasm]. Transport of 4-Aminobutyrate  via Proton Symport, Reversible, periplasmatic, no gene assigned.
- 4-Amino-5-hydroxymethyl-2-methylpyrimidine [extracellular] <-> 4-Amino-5-hydroxymethyl-2-methylpyrimidine [periplasm]. 4-Amino-5-hydroxymethyl-2-methylpyrimidine diffusion extracellular to periplasm, no gene assigned.
- 4-Amino-5-hydroxymethyl-2-methylpyrimidine [periplasm] + H+ [periplasm] -> 4-Amino-5-hydroxymethyl-2-methylpyrimidine [cytoplasm] + H+ [cytoplasm]. Hydroxymethylpyrimidine transport via proton symporter, periplasmatic, no gene assigned.
- 5-Aminosalicylic Acid (Mesalamine) [extracellular] <-> 5-Aminosalicylic Acid (Mesalamine) [periplasm]. 5-aminosalicylic acid (Mesalamine) diffusion extracellular to periplasm, no gene assigned.
- 5-Aminosalicylic Acid (Mesalamine) [periplasm] + H+ [periplasm] <-> 5-Aminosalicylic Acid (Mesalamine) [cytoplasm] + H+ [cytoplasm]. 5-Aminosalicylic Acid (Mesalamine) transport via proton symport, periplasmatic, no gene assigned.
- 5-Fluorouracil [extracellular] <-> 5-Fluorouracil [periplasm]. 5-Fluorouracil diffusion extracellular to periplasm, no gene assigned.
- 5-Fluorouracil [periplasm] <-> 5-Fluorouracil [cytoplasm]. 5-Fluorouracil transport via Faciliated Diffusion, periplasmatic, no gene assigned.
- 4-Aminobenzoyl-Beta-Alanine [extracellular] <-> 4-Aminobenzoyl-Beta-Alanine [periplasm]. 4-Aminobenzoyl-Beta-Alanine diffusion extracellular to periplasm, no gene assigned.
- 4-Aminobenzoyl-Beta-Alanine [periplasm] + H+ [periplasm] <-> 4-Aminobenzoyl-Beta-Alanine [cytoplasm] + H+ [cytoplasm]. 4-Aminobenzoyl-Beta-Alanine transport via proton symport, periplasmatic, no gene assigned.
- N-Acetyl-5-Aminosalicylic Acid [cytoplasm] <-> N-Acetyl-5-Aminosalicylic Acid [periplasm]. N-Acetyl-5-Aminosalicylic Acid permease, periplasmatic, no gene assigned.
- N-Acetyl-5-Aminosalicylic Acid [extracellular] <-> N-Acetyl-5-Aminosalicylic Acid [periplasm]. N-Acetyl-5-Aminosalicylic Acid diffusion extracellular to periplasm, no gene assigned.
- Acetoacetate [extracellular] <-> Acetoacetate [periplasm]. acetoacetate diffusion extracellular to periplasm, no gene assigned.
- Acetoacetate [periplasm] + H+ [periplasm] <-> Acetoacetate [cytoplasm] + H+ [cytoplasm]. Acetoacetate Transport via Proton Symport, periplasmatic, no gene assigned.
- N-acetyl-D-glucosamine [extracellular] <-> N-acetyl-D-glucosamine [periplasm]. N-acetyl-D-glucosamine diffusion extracellular to periplasm, no gene assigned.
- N-acetyl-D-glucosamine [periplasm] + Phosphoenolpyruvate [cytoplasm] -> N-acetyl-D-glucosamine 6-phosphate(2-) [cytoplasm] + Pyruvate [cytoplasm]. N-Acetyl-D-glucosamine transport via PEP:Pyr PTS, periplasmatic, no gene assigned.
- H+ [periplasm] + Pyruvate [periplasm] <-> H+ [cytoplasm] + Pyruvate [cytoplasm]. Transport of Pyruvate Reversible via Proton Symport, periplasmatic, no gene assigned.
- N-Acetylisoniazid [cytoplasm] <-> N-Acetylisoniazid [periplasm]. N-Acetylisoniazid permease, periplasmatic, no gene assigned.
- N-Acetylisoniazid [extracellular] <-> N-Acetylisoniazid [periplasm]. N-Acetylisoniazid diffusion extracellular to periplasm, no gene assigned.
- Acetate [extracellular] <-> Acetate [periplasm]. acetate diffusion extracellular to periplasm, no gene assigned.
- Acetate [periplasm] <-> Acetate [cytoplasm]. acetate transporter, periplasmatic, no gene assigned.
- Adenine [extracellular] <-> Adenine [periplasm]. Adenine diffusion extracellular to periplasm, no gene assigned.
- Adenosylcobalamin [extracellular] <-> Adenosylcobalamin [periplasm]. Adenosylcobalamin diffusion extracellular to periplasm, no gene assigned.
- Adenosylcobalamin [periplasm] + ATP [cytoplasm] + H2O [cytoplasm] -> Adenosylcobalamin [cytoplasm] + ADP [cytoplasm] + H+ [cytoplasm] + phosphate [cytoplasm]. Adenosylcobalamin transport via ABC system, periplasmatic, no gene assigned.
- 2-Oxoglutarate [extracellular] <-> 2-Oxoglutarate [periplasm]. 2-Oxoglutarate diffusion extracellular to periplasm, no gene assigned.
- 2-Oxoglutarate [periplasm] + H+ [periplasm] <-> 2-Oxoglutarate [cytoplasm] + H+ [cytoplasm]. 2-oxoglutarate reversible transport via symport, periplasmatic, no gene assigned.
- L-alanyl-L-aspartate [extracellular] <-> L-alanyl-L-aspartate [periplasm]. L-alanyl-L-aspartate diffusion extracellular to periplasm, no gene assigned.
- L-alanyl-L-aspartate [periplasm] + ATP [cytoplasm] + H2O [cytoplasm] -> ADP [cytoplasm] + L-alanyl-L-aspartate [cytoplasm] + H+ [cytoplasm] + phosphate [cytoplasm]. L-alanyl-L-aspartate transport via ABC system, periplasmatic, no gene assigned.
- L-alanyl-L-glutamine [extracellular] <-> L-alanyl-L-glutamine [periplasm]. L-alanyl-L-glutamine diffusion extracellular to periplasm, no gene assigned.
- L-alanyl-L-glutamine [periplasm] + ATP [cytoplasm] + H2O [cytoplasm] -> ADP [cytoplasm] + L-alanyl-L-glutamine [cytoplasm] + H+ [cytoplasm] + phosphate [cytoplasm]. L-alanyl-L-glutamine transport via ABC system, periplasmatic, no gene assigned.
- L-alanyl-L-glutamate [extracellular] <-> L-alanyl-L-glutamate [periplasm]. L-alanyl-L-glutamate diffusion extracellular to periplasm, no gene assigned.
- L-alanyl-L-glutamate [periplasm] + ATP [cytoplasm] + H2O [cytoplasm] -> ADP [cytoplasm] + L-alanyl-L-glutamate [cytoplasm] + H+ [cytoplasm] + phosphate [cytoplasm]. L-alanyl-L-glutamate transport via ABC system, periplasmatic, no gene assigned.
- L-alanylglycine [extracellular] <-> L-alanylglycine [periplasm]. L-alanylglycine diffusion extracellular to periplasm, no gene assigned.
- L-alanylglycine [periplasm] + ATP [cytoplasm] + H2O [cytoplasm] -> ADP [cytoplasm] + L-alanylglycine [cytoplasm] + H+ [cytoplasm] + phosphate [cytoplasm]. L-alanylglycine transport via ABC system, periplasmatic, no gene assigned.
- L-alanyl-L-histidine [extracellular] <-> L-alanyl-L-histidine [periplasm]. L-alanyl-L-histidine diffusion extracellular to periplasm, no gene assigned.
- L-alanyl-L-histidine [periplasm] + ATP [cytoplasm] + H2O [cytoplasm] -> ADP [cytoplasm] + L-alanyl-L-histidine [cytoplasm] + H+ [cytoplasm] + phosphate [cytoplasm]. L-alanyl-L-histidine transport via ABC system, periplasmatic, no gene assigned.
- L-alanyl-L-leucine [extracellular] <-> L-alanyl-L-leucine [periplasm]. L-alanyl-L-leucine diffusion extracellular to periplasm, no gene assigned.
- L-alanyl-L-leucine [periplasm] + ATP [cytoplasm] + H2O [cytoplasm] -> ADP [cytoplasm] + L-alanyl-L-leucine [cytoplasm] + H+ [cytoplasm] + phosphate [cytoplasm]. L-alanyl-L-leucine transport via ABC system, periplasmatic, no gene assigned.
- L-alanyl-L-threonine [extracellular] <-> L-alanyl-L-threonine [periplasm]. L-alanyl-L-threonine diffusion extracellular to periplasm, no gene assigned.
- L-alanyl-L-threonine [periplasm] + ATP [cytoplasm] + H2O [cytoplasm] -> ADP [cytoplasm] + L-alanyl-L-threonine [cytoplasm] + H+ [cytoplasm] + phosphate [cytoplasm]. L-alanyl-L-threonine transport via ABC system, periplasmatic, no gene assigned.
- D-alanine [extracellular] <-> D-alanine [periplasm]. D-alanine diffusion extracellular to periplasm, no gene assigned.
- D-alanine [periplasm] + H+ [periplasm] <-> D-alanine [cytoplasm] + H+ [cytoplasm]. D-Alanine Transport via Proton Symport, periplasmatic, no gene assigned.
- L-alanine [extracellular] <-> L-alanine [periplasm]. L-alanine diffusion extracellular to periplasm, no gene assigned.
- L-alanine [periplasm] <-> L-alanine [cytoplasm]. Transport of Alanine via Pat4, periplasmatic, no gene assigned.
- L-alanine [periplasm] + H+ [periplasm] -> L-alanine [cytoplasm] + H+ [cytoplasm]. L-alanine transport in via proton symport, periplasmatic, no gene assigned.
- Allantoin [extracellular] <-> Allantoin [periplasm]. Allantoin diffusion extracellular to periplasm, no gene assigned.
- Allantoin [periplasm] + H+ [periplasm] <-> Allantoin [cytoplasm] + H+ [cytoplasm]. Allatoin transport in via proton symport, periplasmatic, no gene assigned.
- L-arabinose [extracellular] <-> L-arabinose [periplasm]. L-arabinose diffusion extracellular to periplasm, no gene assigned.
- L-arabinose [periplasm] + ATP [cytoplasm] + H2O [cytoplasm] -> ADP [cytoplasm] + L-arabinose [cytoplasm] + H+ [cytoplasm] + phosphate [cytoplasm]. L-arabinose transport via ABC system, periplasmatic (EC 3.6.3.17), no gene assigned.
- Arbutin [extracellular] <-> Arbutin [periplasm]. Arbutin diffusion extracellular to periplasm, no gene assigned.
- Arbutin [periplasm] + Phosphoenolpyruvate [cytoplasm] -> Arbutin 6-phosphate [cytoplasm] + Pyruvate [cytoplasm]. arbutin transport via PEP:Pyr PTS, periplasmatic, no gene assigned.
- L-arginine [extracellular] <-> L-arginine [periplasm]. L-arginine diffusion extracellular to periplasm, no gene assigned.
- L-arginine [periplasm] + ATP [cytoplasm] + H2O [cytoplasm] -> ADP [cytoplasm] + L-arginine [cytoplasm] + H+ [cytoplasm] + phosphate [cytoplasm]. L-arginine transport via ABC system, periplasmatic (EC 3.6.3.21), no gene assigned.
- L-arginine [periplasm] + Ornithine [cytoplasm] <-> L-arginine [cytoplasm] + Ornithine [periplasm]. Y+Lat2 Utilized Transport, periplasmatic, no gene assigned.
- ATP [cytoplasm] + H2O [cytoplasm] + Ornithine [periplasm] -> ADP [cytoplasm] + H+ [cytoplasm] + Ornithine [cytoplasm] + phosphate [cytoplasm]. ornithine transport via ABC system, periplasmatic (EC 3.6.3.21), no gene assigned.
- H+ [periplasm] + Ornithine [periplasm] <-> H+ [cytoplasm] + Ornithine [cytoplasm]. orntithine reversible transport in via proton symport, periplasmatic, no gene assigned.
- Ornithine [extracellular] <-> Ornithine [periplasm]. Ornithine diffusion extracellular to periplasm, no gene assigned.
- L-asparagine [extracellular] <-> L-asparagine [periplasm]. L-asparagine diffusion extracellular to periplasm, no gene assigned.
- L-asparagine [periplasm] + H+ [periplasm] <-> L-asparagine [cytoplasm] + H+ [cytoplasm]. L-asparagine reversible transport via proton symport, periplasmatic, no gene assigned.
- arsenite [extracellular] <-> arsenite [periplasm]. arsenite diffusion extracellular to periplasm, no gene assigned.
- arsenite [periplasm] <-> arsenite [cytoplasm]. arsenite transport via diffusion, periplasmatic, no gene assigned.
- arsenate [extracellular] <-> arsenate [periplasm]. arsenate diffusion extracellular to periplasm, no gene assigned.
- arsenate [periplasm] <-> arsenate [cytoplasm]. Arsenate transport via permease, periplasmatic, no gene assigned.
- L-aspartate [extracellular] <-> L-aspartate [periplasm]. L-aspartate diffusion extracellular to periplasm, no gene assigned.
- L-aspartate [periplasm] + ATP [cytoplasm] + H2O [cytoplasm] -> ADP [cytoplasm] + L-aspartate [cytoplasm] + H+ [cytoplasm] + phosphate [cytoplasm]. L-aspartate transport via ABC system, periplasmatic (EC 3.6.3.21), no gene assigned.
- L-aspartate [periplasm] + H+ [periplasm] <-> L-aspartate [cytoplasm] + H+ [cytoplasm]. L-aspartate reversible transport via proton symport, periplasmatic, no gene assigned.
- L-aspartate [periplasm] + 2 H+ [periplasm] -> L-aspartate [cytoplasm] + 2 H+ [cytoplasm]. Aspartate transport via proton symport (2 H) irreversible, periplasmatic, no gene assigned.
- (R)-3-hydroxybutyrate [extracellular] <-> (R)-3-hydroxybutyrate [periplasm]. (R)-3-hydroxybutyrate diffusion extracellular to periplasm, no gene assigned.
- (R)-3-hydroxybutyrate [periplasm] <-> (R)-3-hydroxybutyrate [cytoplasm]. Transport of (R)-3-hydroxybutanoate [extraorganism-cytosol](passive), periplasmatic, no gene assigned.
- butanesulfonate [extracellular] <-> butanesulfonate [periplasm]. butanesulfonate diffusion extracellular to periplasm, no gene assigned.
- ATP [cytoplasm] + butanesulfonate [periplasm] + H2O [cytoplasm] -> ADP [cytoplasm] + butanesulfonate [cytoplasm] + H+ [cytoplasm] + phosphate [cytoplasm]. butanesulfonate transport via ABC system, periplasmatic, no gene assigned.
- Butyrate [extracellular] <-> Butyrate [periplasm]. butyrate diffusion extracellular to periplasm, no gene assigned.
- Butyrate [periplasm] + H+ [periplasm] <-> Butyrate [cytoplasm] + H+ [cytoplasm]. Butyrate Transport via Proton Symport, Reversible, periplasmatic, no gene assigned.
- Benzamide [periplasm] + H+ [periplasm] <-> Benzamide [cytoplasm] + H+ [cytoplasm]. Benzamide transport via proton symport, periplasm, no gene assigned.
- Balsalazide [extracellular] <-> Balsalazide [periplasm]. Balsalazide diffusion extracellular to periplasm, no gene assigned.
- Balsalazide [periplasm] + H+ [periplasm] <-> Balsalazide [cytoplasm] + H+ [cytoplasm]. Balsalazide transport via proton symport, periplasmatic, no gene assigned.
- benzoate [cytoplasm] -> benzoate [periplasm]. beta-glucuronidase reaction product export Benzoate, periplasmatic, no gene assigned.
- benzoate [extracellular] <-> benzoate [periplasm]. benzoate diffusion extracellular to periplasm, no gene assigned.
- calcium(2+) [extracellular] <-> calcium(2+) [periplasm]. calcium(2+) diffusion extracellular to periplasm (EC 3.6.3.8), no gene assigned.
- calcium(2+) [periplasm] + H+ [cytoplasm] -> calcium(2+) [cytoplasm] + H+ [periplasm]. Calcium transport via proton antiport, irreversible, periplasmatic, no gene assigned.
- Cob(I)alamin [extracellular] <-> Cob(I)alamin [periplasm]. Cob(I)alamin diffusion extracellular to periplasm, no gene assigned.
- ATP [cytoplasm] + Cob(I)alamin [periplasm] + H2O [cytoplasm] -> ADP [cytoplasm] + Cob(I)alamin [cytoplasm] + H+ [cytoplasm] + phosphate [cytoplasm]. Cob(1)alamin transport via ABC system, periplasmatic (EC 3.6.3.33), no gene assigned.
- Cob(II)alamin [extracellular] <-> Cob(II)alamin [periplasm]. Cob(II)alamin diffusion extracellular to periplasm, no gene assigned.
- ATP [cytoplasm] + Cob(II)alamin [periplasm] + H2O [cytoplasm] -> ADP [cytoplasm] + Cob(II)alamin [cytoplasm] + H+ [cytoplasm] + phosphate [cytoplasm]. Cob(II)alamin transport via ABC system, periplasmatic, no gene assigned.
- ATP [cytoplasm] + Cadmium [cytoplasm] + H2O [cytoplasm] -> ADP [cytoplasm] + Cadmium [periplasm] + H+ [cytoplasm] + phosphate [cytoplasm]. cadmium transport out via ABC system, periplasmatic, no gene assigned.
- Cadmium [cytoplasm] + H+ [periplasm] + potassium [periplasm] <-> Cadmium [periplasm] + H+ [cytoplasm] + potassium [cytoplasm]. cadmium transport out via antiport, reversible, periplasmatic, no gene assigned.
- Cadmium [extracellular] <-> Cadmium [periplasm]. Cadmium diffusion extracellular to periplasm, no gene assigned.
- potassium [periplasm] <-> potassium [cytoplasm]. potassium transport via uniport reversible (facilitated diffusion), periplasmatic, no gene assigned.
- H+ [periplasm] + potassium [cytoplasm] -> H+ [cytoplasm] + potassium [periplasm]. potassium proton antiporter irreversible, periplasmatic, no gene assigned.
- potassium [extracellular] <-> potassium [periplasm]. potassium diffusion extracellular to periplasm, no gene assigned.
- H+ [periplasm] + potassium [periplasm] + Zinc [cytoplasm] <-> H+ [cytoplasm] + potassium [cytoplasm] + Zinc [periplasm]. ZN2t4, periplasmatic, no gene assigned.
- Zinc [extracellular] <-> Zinc [periplasm]. Zinc diffusion extracellular to periplasm, no gene assigned.
- ATP [cytoplasm] + H2O [cytoplasm] + Zinc [periplasm] -> ADP [cytoplasm] + H+ [cytoplasm] + phosphate [cytoplasm] + Zinc [cytoplasm]. zinc transport via ABC system, periplasmatic (EC 3.6.3.5), no gene assigned.
- L-cysteinylglycine [extracellular] <-> L-cysteinylglycine [periplasm]. L-cysteinylglycine diffusion extracellular to periplasm, no gene assigned.
- ATP [cytoplasm] + L-cysteinylglycine [periplasm] + H2O [cytoplasm] -> ADP [cytoplasm] + L-cysteinylglycine [cytoplasm] + H+ [cytoplasm] + phosphate [cytoplasm]. L-cysteinylglycine transport via ABC system, periplasmatic, no gene assigned.
- Choline [extracellular] <-> Choline [periplasm]. Choline diffusion extracellular to periplasm, no gene assigned.
- Choline [periplasm] + H+ [periplasm] <-> Choline [cytoplasm] + H+ [cytoplasm]. choline transport via proton symport, reversible, periplasmatic, no gene assigned.
- Citrate [extracellular] <-> Citrate [periplasm]. Citrate diffusion extracellular to periplasm, no gene assigned.
- Citrate [periplasm] + H+ [periplasm] -> Citrate [cytoplasm] + H+ [cytoplasm]. citrate transport in via proton symport, periplasmatic, no gene assigned.
- ATP [cytoplasm] + 2 Citrate [periplasm] + Fe3+ [periplasm] + H2O [cytoplasm] -> ADP [cytoplasm] + 2 Citrate [cytoplasm] + Fe3+ [cytoplasm] + H+ [cytoplasm] + phosphate [cytoplasm]. iron (III) dicitrate transport via ABC system, periplasmatic, no gene assigned.
- Chloride [extracellular] <-> Chloride [periplasm]. Chloride diffusion extracellular to periplasm, no gene assigned.
- Chloride [periplasm] <-> Chloride [cytoplasm]. Major Facilitator(MFS) TCDB:2.A.1.14.6, periplasmatic, no gene assigned.
- CO2 [extracellular] <-> CO2 [periplasm]. carbon dioxide diffusion extracellular to periplasm, no gene assigned.
- CO2 [periplasm] <-> CO2 [cytoplasm]. CO2 Transporter via Diffusion, periplasmatic, no gene assigned.
- Co2+ [extracellular] <-> Co2+ [periplasm]. Co2+ diffusion extracellular to periplasm, no gene assigned.
- Co2+ [cytoplasm] <-> Co2+ [periplasm]. cobalt transport in/out via permease (no H+), periplasmatic, no gene assigned.
- cytosine [extracellular] <-> cytosine [periplasm]. cytosine diffusion extracellular to periplasm, no gene assigned.
- cytosine [periplasm] + H+ [periplasm] -> cytosine [cytoplasm] + H+ [cytoplasm]. cytosine transport in via proton symport, periplasmatic, no gene assigned.
- Cu2+ [extracellular] <-> Cu2+ [periplasm]. Cu2+ diffusion extracellular to periplasm, no gene assigned.
- ATP [cytoplasm] + Cu2+ [periplasm] + H2O [cytoplasm] -> ADP [cytoplasm] + Cu2+ [cytoplasm] + H+ [cytoplasm] + phosphate [cytoplasm]. Copper transport via ABC system, periplasmatic, no gene assigned.
- ATP [cytoplasm] + Cu2+ [cytoplasm] + H2O [cytoplasm] -> ADP [cytoplasm] + Cu2+ [periplasm] + H+ [cytoplasm] + phosphate [cytoplasm]. Copper export via ATPase, periplasmatic, no gene assigned.
- Cyanate [extracellular] <-> Cyanate [periplasm]. Cyanate diffusion extracellular to periplasm, no gene assigned.
- Cyanate [periplasm] + H+ [periplasm] -> Cyanate [cytoplasm] + H+ [cytoplasm]. Cyanate transport via proton symport, periplasmatic, no gene assigned.
- 5,6-Dihydro-5-fluorouracil [extracellular] <-> 5,6-Dihydro-5-fluorouracil [periplasm]. 5,6-Dihydro-5-fluorouracil diffusion extracellular to periplasm, no gene assigned.
- 5,6-Dihydro-5-fluorouracil [periplasm] <-> 5,6-Dihydro-5-fluorouracil [cytoplasm]. 5,6-Dihydro 5-Fluoro Uracil Transport via Faciliated Diffusion, periplasmatic, no gene assigned.
- 2,3-dihydroxicinnamic acid [extracellular] <-> 2,3-dihydroxicinnamic acid [periplasm]. 2,3-dihydroxicinnamic acid diffusion extracellular to periplasm, no gene assigned.
- 2,3-dihydroxicinnamic acid [periplasm] + H+ [periplasm] <-> 2,3-dihydroxicinnamic acid [cytoplasm] + H+ [cytoplasm]. 2,3-dihydroxicinnamic acid transport in via proton symport reversible, periplasmatic, no gene assigned.
- 1,4-Dihydroxy-2-naphthoyl-CoA [extracellular] <-> 1,4-Dihydroxy-2-naphthoyl-CoA [periplasm]. 1,4-Dihydroxy-2-naphthoyl-CoA diffusion extracellular to periplasm, no gene assigned.
- 1,4-Dihydroxy-2-naphthoyl-CoA [periplasm] <-> 1,4-Dihydroxy-2-naphthoyl-CoA [cytoplasm]. Transport of 1,4-Dihydroxy-2-naphthoyl-CoA, hypothetical reaction, periplasmatic, no gene assigned.
- 3-(2,3-Dihydroxyphenyl)propanoate [extracellular] <-> 3-(2,3-Dihydroxyphenyl)propanoate [periplasm]. 3-(2,3-Dihydroxyphenyl)propanoate diffusion extracellular to periplasm, no gene assigned.
- 3-(2,3-Dihydroxyphenyl)propanoate [periplasm] + H+ [periplasm] <-> 3-(2,3-Dihydroxyphenyl)propanoate [cytoplasm] + H+ [cytoplasm]. 3-(2,3-Dihydroxyphenyl)propanoate transport in via proton symport reversible, periplasmatic, no gene assigned.
- 2-deoxy-D-ribose [extracellular] <-> 2-deoxy-D-ribose [periplasm]. 2-deoxy-D-ribose diffusion extracellular to periplasm, no gene assigned.
- ATP [cytoplasm] + 2-deoxy-D-ribose [periplasm] + H2O [cytoplasm] -> ADP [cytoplasm] + 2-deoxy-D-ribose [cytoplasm] + H+ [cytoplasm] + phosphate [cytoplasm]. Deoxyribose transport via ABC system, periplasmatic, no gene assigned.
- Ethanolamine [extracellular] <-> Ethanolamine [periplasm]. etha[c] diffusion extracellular to periplasm, no gene assigned.
- Ethanolamine [periplasm] + H+ [periplasm] -> Ethanolamine [cytoplasm] + H+ [cytoplasm]. Ethanolamine transport in via proton symport, periplasmatic, no gene assigned.
- ethanesulfonate [extracellular] <-> ethanesulfonate [periplasm]. ethanesulfonate diffusion extracellular to periplasm, no gene assigned.
- ATP [cytoplasm] + ethanesulfonate [periplasm] + H2O [cytoplasm] -> ADP [cytoplasm] + ethanesulfonate [cytoplasm] + H+ [cytoplasm] + phosphate [cytoplasm]. ethanesulfonate transport via ABC system, periplasmatic, no gene assigned.
- 5-Fluorocytosine [extracellular] <-> 5-Fluorocytosine [periplasm]. 5-Fluorocytosine diffusion extracellular to periplasm, no gene assigned.
- 5-Fluorocytosine [periplasm] <-> 5-Fluorocytosine [cytoplasm]. 5-fluorocytosine transport via Faciliated Diffusion, periplasmatic, no gene assigned.
- Fe2+ [extracellular] <-> Fe2+ [periplasm]. Fe2+ diffusion extracellular to periplasm, no gene assigned.
- ATP [cytoplasm] + Fe2+ [periplasm] + H2O [cytoplasm] -> ADP [cytoplasm] + Fe2+ [cytoplasm] + H+ [cytoplasm] + phosphate [cytoplasm]. iron (II) transport via ABC system, periplasmatic, no gene assigned.
- Fe3+ [extracellular] <-> Fe3+ [periplasm]. Fe3+ diffusion extracellular to periplasm, no gene assigned.
- ATP [cytoplasm] + Fe3+ [periplasm] + H2O [cytoplasm] -> ADP [cytoplasm] + Fe3+ [cytoplasm] + H+ [cytoplasm] + phosphate [cytoplasm]. iron (III) transport via ABC system, periplasmatic (EC 3.6.3.30), no gene assigned.
- Fe3+ [periplasm] -> Fe3+ [cytoplasm]. iron III transport, periplasmatic, no gene assigned.
- D-Fructose [extracellular] <-> D-Fructose [periplasm]. D-Fructose diffusion extracellular to periplasm, no gene assigned.
- D-Fructose [periplasm] + Phosphoenolpyruvate [cytoplasm] -> D-Fructose 1-phosphate [cytoplasm] + Pyruvate [cytoplasm]. D-fructose transport via PEP:Pyr PTS, periplasmatic, no gene assigned.
- Fumarate [extracellular] <-> Fumarate [periplasm]. Fumarate diffusion extracellular to periplasm, no gene assigned.
- Fumarate [periplasm] + 2 H+ [periplasm] -> Fumarate [cytoplasm] + 2 H+ [cytoplasm]. Fumarate transport via proton symport (2 H), periplasmatic, no gene assigned.
- Fumarate [periplasm] + H+ [periplasm] <-> Fumarate [cytoplasm] + H+ [cytoplasm]. fumarate reversible transport via symport, periplasmatic, no gene assigned.
- D-Galactonate [extracellular] <-> D-Galactonate [periplasm]. D-Galactonate diffusion extracellular to periplasm, no gene assigned.
- D-Galactonate [periplasm] + H+ [periplasm] <-> D-Galactonate [cytoplasm] + H+ [cytoplasm]. D-galactonate transport via proton symport, reversible, periplasmatic, no gene assigned.
- D-Galactarate [extracellular] <-> D-Galactarate [periplasm]. D-Galactarate diffusion extracellular to periplasm, no gene assigned.
- D-Galactarate [periplasm] + H+ [periplasm] <-> D-Galactarate [cytoplasm] + H+ [cytoplasm]. galactarate transport in via proton symport, periplasmatic, no gene assigned.
- galactitol [extracellular] <-> galactitol [periplasm]. galactitol diffusion extracellular to periplasm, no gene assigned.
- galactitol [periplasm] + Phosphoenolpyruvate [cytoplasm] -> Galactitol 1-phosphate [cytoplasm] + Pyruvate [cytoplasm]. Galactitol transport via PEP:Pyr PTS, periplasmatic, no gene assigned.
- D-Galacturonate [cytoplasm] + H+ [cytoplasm] <-> D-Galacturonate [periplasm] + H+ [periplasm]. galacturonate transport in via proton symport, periplasmatic, no gene assigned.
- D-Galacturonate [extracellular] <-> D-Galacturonate [periplasm]. D-Galacturonate diffusion extracellular to periplasm, no gene assigned.
- D-Galactose [extracellular] <-> D-Galactose [periplasm]. D-Galactose diffusion extracellular to periplasm, no gene assigned.
- ATP [cytoplasm] + D-Galactose [periplasm] + H2O [cytoplasm] -> ADP [cytoplasm] + D-Galactose [cytoplasm] + H+ [cytoplasm] + phosphate [cytoplasm]. D-galactose transport via ABC system, periplasmatic (EC 3.6.3.17), no gene assigned.
- D-Glucosamine [extracellular] <-> D-Glucosamine [periplasm]. D-Glucosamine diffusion extracellular to periplasm, no gene assigned.
- D-Glucosamine [periplasm] + Phosphoenolpyruvate [cytoplasm] -> D-Glucosamine 6-phosphate [cytoplasm] + Pyruvate [cytoplasm]. D-glucosamine transport via PEP:Pyr PTS, periplasmatic, no gene assigned.
- glycolaldehyde [extracellular] <-> glycolaldehyde [periplasm]. glycolaldehyde diffusion extracellular to periplasm, no gene assigned.
- glycolaldehyde [periplasm] <-> glycolaldehyde [cytoplasm]. Glycoaldehydye reversible transport, periplasmatic, no gene assigned.
- D-gluconate [extracellular] <-> D-gluconate [periplasm]. D-gluconate diffusion extracellular to periplasm, no gene assigned.
- D-gluconate [periplasm] + H+ [periplasm] <-> D-gluconate [cytoplasm] + H+ [cytoplasm]. D-gluconate transport via proton symport, reversible, periplasmatic, no gene assigned.
- D-glucarate(2-) [extracellular] <-> D-glucarate(2-) [periplasm]. D-glucarate(2-) diffusion extracellular to periplasm, no gene assigned.
- D-glucarate(2-) [periplasm] + H+ [periplasm] <-> D-glucarate(2-) [cytoplasm] + H+ [cytoplasm]. glucarate transport in via proton symport, periplasmatic, no gene assigned.
- D-glucuronate [extracellular] <-> D-glucuronate [periplasm]. D-glucuronate diffusion extracellular to periplasm, no gene assigned.
- D-glucuronate [periplasm] + H+ [periplasm] <-> D-glucuronate [cytoplasm] + H+ [cytoplasm]. glucuronate transport in via proton symport, periplasmatic, no gene assigned.
- D-glucose [extracellular] <-> D-glucose [periplasm]. D-glucose diffusion extracellular to periplasm, no gene assigned.
- ATP [cytoplasm] + D-glucose [periplasm] + H2O [cytoplasm] -> ADP [cytoplasm] + D-glucose [cytoplasm] + H+ [cytoplasm] + phosphate [cytoplasm]. D-glucose transport via ABC system, periplasmatic (EC 3.6.3.17), no gene assigned.
- D-glucose [periplasm] + Phosphoenolpyruvate [cytoplasm] -> D-Glucose 6-phosphate [cytoplasm] + Pyruvate [cytoplasm]. D-glucose transport via PEP:Pyr PTS, periplasmatic, no gene assigned.
- L-glutamine [extracellular] <-> L-glutamine [periplasm]. L-glutamine diffusion extracellular to periplasm, no gene assigned.
- L-glutamate [extracellular] <-> L-glutamate [periplasm]. L-glutamate diffusion extracellular to periplasm, no gene assigned.
- ATP [cytoplasm] + L-glutamate [periplasm] + H2O [cytoplasm] -> ADP [cytoplasm] + L-glutamate [cytoplasm] + H+ [cytoplasm] + phosphate [cytoplasm]. L-glutamate transport via ABC system, periplasmatic (EC 3.6.3.21), no gene assigned.
- L-glutamate [periplasm] + H+ [periplasm] <-> L-glutamate [cytoplasm] + H+ [cytoplasm]. L-glutamate transport via proton symport, reversible, periplasmatic, no gene assigned.
- Glycyl-L-asparagine [extracellular] <-> Glycyl-L-asparagine [periplasm]. Glycyl-L-asparagine diffusion extracellular to periplasm, no gene assigned.
- ATP [cytoplasm] + Glycyl-L-asparagine [periplasm] + H2O [cytoplasm] -> ADP [cytoplasm] + Glycyl-L-asparagine [cytoplasm] + H+ [cytoplasm] + phosphate [cytoplasm]. Glycyl-L-asparagine transport via ABC system, periplasmatic, no gene assigned.
- Glycyl-L-aspartate [extracellular] <-> Glycyl-L-aspartate [periplasm]. Glycyl-L-aspartate diffusion extracellular to periplasm, no gene assigned.
- ATP [cytoplasm] + Glycyl-L-aspartate [periplasm] + H2O [cytoplasm] -> ADP [cytoplasm] + Glycyl-L-aspartate [cytoplasm] + H+ [cytoplasm] + phosphate [cytoplasm]. Glycyl-L-aspartate transport via ABC system, periplasmatic, no gene assigned.
- glycine betaine [extracellular] <-> glycine betaine [periplasm]. glycine betaine diffusion extracellular to periplasm, no gene assigned.
- ATP [cytoplasm] + glycine betaine [periplasm] + H2O [cytoplasm] -> ADP [cytoplasm] + glycine betaine [cytoplasm] + H+ [cytoplasm] + phosphate [cytoplasm]. Glycine betaine transport via ABC system, periplasmatic, no gene assigned.
- Glycerol 3-phosphate [extracellular] <-> Glycerol 3-phosphate [periplasm]. Glycerol 3-phosphate diffusion extracellular to periplasm, no gene assigned.
- ATP [cytoplasm] + Glycerol 3-phosphate [periplasm] + H2O [cytoplasm] -> ADP [cytoplasm] + Glycerol 3-phosphate [cytoplasm] + H+ [cytoplasm] + phosphate [cytoplasm]. sn-Glycerol 3-phosphate transport via ABC system, periplasmatic (EC 3.6.3.20), no gene assigned.
- Glycerol 3-phosphate [periplasm] + H+ [periplasm] -> Glycerol 3-phosphate [cytoplasm] + H+ [cytoplasm]. glycerol-3-phosphate transport in via proton symport irreversible, periplasmatic, no gene assigned.
- Gly-Cys [extracellular] <-> Gly-Cys [periplasm]. Gly-Cys diffusion extracellular to periplasm, no gene assigned.
- ATP [cytoplasm] + Gly-Cys [periplasm] + H2O [cytoplasm] -> ADP [cytoplasm] + Gly-Cys [cytoplasm] + H+ [cytoplasm] + phosphate [cytoplasm]. Gly-Cys ABC transporter, periplasmatic, no gene assigned.
- Glycerol [extracellular] <-> Glycerol [periplasm]. Glycerol diffusion extracellular to periplasm, no gene assigned.
- Glycerol [cytoplasm] <-> Glycerol [periplasm]. Glycerol Transport via Channel, periplasmatic, no gene assigned.
- Glycyl-L-glutamine [extracellular] <-> Glycyl-L-glutamine [periplasm]. Glycyl-L-glutamine diffusion extracellular to periplasm, no gene assigned.
- ATP [cytoplasm] + Glycyl-L-glutamine [periplasm] + H2O [cytoplasm] -> ADP [cytoplasm] + Glycyl-L-glutamine [cytoplasm] + H+ [cytoplasm] + phosphate [cytoplasm]. Glycyl-L-glutamine transport via ABC system, periplasmatic, no gene assigned.
- Glycyl-L-glutamate [extracellular] <-> Glycyl-L-glutamate [periplasm]. Glycyl-L-glutamate diffusion extracellular to periplasm, no gene assigned.
- ATP [cytoplasm] + Glycyl-L-glutamate [periplasm] + H2O [cytoplasm] -> ADP [cytoplasm] + Glycyl-L-glutamate [cytoplasm] + H+ [cytoplasm] + phosphate [cytoplasm]. Glycyl-L-glutamate transport via ABC system, periplasmatic, no gene assigned.
- Glycylleucine [extracellular] <-> Glycylleucine [periplasm]. Glycylleucine diffusion extracellular to periplasm, no gene assigned.
- Glycylleucine [periplasm] + H+ [periplasm] -> Glycylleucine [cytoplasm] + H+ [cytoplasm]. Transport of Glycylleucine by the Apical Pept1 Amino Acid Transporters, periplasmatic, no gene assigned.
- Glycyl-L-methionine [extracellular] <-> Glycyl-L-methionine [periplasm]. Glycyl-L-methionine diffusion extracellular to periplasm, no gene assigned.
- ATP [cytoplasm] + Glycyl-L-methionine [periplasm] + H2O [cytoplasm] -> ADP [cytoplasm] + Glycyl-L-methionine [cytoplasm] + H+ [cytoplasm] + phosphate [cytoplasm]. Glycyl-L-methionine transport via ABC system, periplasmatic, no gene assigned.